One subsystem of 83332.12 (emmamglass/ProbioticsAndWomensHealth), a genome-scale metabolic model of Mycobacterium tuberculosis H37Rv: 36 reactions.
The model file names no subsystems; reactions are grouped by the subsystem or pathway that their identifiers have in BiGG, VMH, KEGG or MetaCyc, so a group may be only a fragment of its pathway.

1. magnesium transport in/out via permease (no H+), EC 1.A.35.-.-
   Mg [extracellular] <-> Mg [cytosol]

2. Folate Transport (Plasma Membrane)
   Folate [extracellular] <-> Folate [cytosol]

3. TRANS-RXN0-240.cp
   BIOT [extracellular] <-> BIOT [cytosol]

4. Cotransport of L-phenylalanine and H+
   2 L-Phenylalanine [extracellular] + 2 H+ [extracellular] <-> 2 L-Phenylalanine [cytosol] + 2 H+ [cytosol]

5. calcium (Ca+2) transport via diffusion (extracellular to periplasm)
   Ca2+ [extracellular] <-> Ca2+ [cytosol]

6. L-tyrosine transport via diffusion (extracellular to periplasm)
   L-Tyrosine [extracellular] <-> L-Tyrosine [cytosol]

7. sulfate transport in via proton symport, EC 2.A.53.-.-
   Sulfate [extracellular] + H+ [extracellular] <-> Sulfate [cytosol] + H+ [cytosol]

8. sulfate transport via sodium symport
   Sulfate [extracellular] + 2 Na+ [extracellular] <-> Sulfate [cytosol] + 2 Na+ [cytosol]

9. manganese transport in via permease (no H+)
   Mn2+ [extracellular] <-> Mn2+ [cytosol]

10. tryptophan uptake
   L-Tryptophan [extracellular] <-> L-Tryptophan [cytosol]

11. Cotransport of L-methionine and H+
   2 L-Methionine [extracellular] + 2 H+ [extracellular] <-> 2 L-Methionine [cytosol] + 2 H+ [cytosol]

12. Riboflavin reversible mitochondrial transport
   Riboflavin [extracellular] <-> Riboflavin [cytosol]

13. cobalt (Co+2) transport out via proton antiport (periplasm)
   H+ [extracellular] + Co2+ [extracellular] <-> H+ [cytosol] + Co2+ [cytosol]

14. Cotransport of L-leucine and H+
   2 L-Leucine [extracellular] + 2 H+ [extracellular] <-> 2 H+ [cytosol] + 2 L-Leucine [cytosol]

15. Light_rxn_1
   2 NADPH [cytosol] + O2 [cytosol] + 14 H+ [cytosol] -> 2 H2O [extracellular] + 2 NADP [cytosol] + 12 H+ [extracellular]

16. Nicotinamide Transport
   Nicotinamide [extracellular] <-> Nicotinamide [cytosol]

17. Chloride/Proton Antiport
   2 Cl- [extracellular] + H+ [extracellular] <-> H+ [cytosol] + 2 Cl- [cytosol]

18. Fructose-6-phosphate transport via phosphate antiport
   D-fructose-6-phosphate [extracellular] + 2 Phosphate [extracellular] <-> 2 Phosphate [cytosol] + D-fructose-6-phosphate [cytosol]

19. D-Fructose 6-phosphate transport via proton symport
   H+ [extracellular] + D-fructose-6-phosphate [extracellular] <-> H+ [cytosol] + D-fructose-6-phosphate [cytosol]

20. Vitamin B6 Transport (Plasma Membrane)
   Pyridoxol [extracellular] <-> Pyridoxol [cytosol]

21. adenosine transport via diffusion (extracellular to periplasm)
   Adenosine [extracellular] <-> Adenosine [cytosol]

22. Thiamine transport via diffusion (extracellular to periplasm)
   Thiamin [extracellular] <-> Thiamin [cytosol]

23. Cotransport of L-serine and H+
   2 L-Serine [extracellular] + 2 H+ [extracellular] <-> 2 L-Serine [cytosol] + 2 H+ [cytosol]

24. L-threonine transport via diffusion (extracellular to periplasm)
   L-Threonine [extracellular] <-> L-Threonine [cytosol]

25. Nonpolar-Amino-Acid-Transporting Atpase, EC 3.6.3.22
   L-Proline [extracellular] + H2O [extracellular] + ATP [cytosol] -> ADP [cytosol] + Phosphate [cytosol] + H+ [cytosol] + L-Proline [cytosol]

26. Atp Phosphohydrolase (Polar-Amino-Acid-Importing), EC 3.6.3.21
   L-Lysine [extracellular] + H2O [extracellular] + ATP [cytosol] -> ADP [cytosol] + Phosphate [cytosol] + L-Lysine [cytosol] + H+ [cytosol]

27. Cotransport of L-histidine and H+
   2 H+ [extracellular] + 2 L-Histidine [extracellular] <-> 2 H+ [cytosol] + 2 L-Histidine [cytosol]

28. Nonpolar-Amino-Acid-Transporting Atpase, EC 3.6.3.22
   L-Valine [extracellular] + H2O [extracellular] + ATP [cytosol] -> ADP [cytosol] + Phosphate [cytosol] + H+ [cytosol] + L-Valine [cytosol]

29. Nonpolar-Amino-Acid-Transporting Atpase, EC 3.6.3.22
   L-Isoleucine [extracellular] + H2O [extracellular] + ATP [cytosol] -> ADP [cytosol] + Phosphate [cytosol] + H+ [cytosol] + L-Isoleucine [cytosol]

30. Cotransport of L-alanine and H+
   2 L-Alanine [extracellular] + 2 H+ [extracellular] <-> 2 L-Alanine [cytosol] + 2 H+ [cytosol]

31. Cotransport of L-glycine and H+
   2 Glycine [extracellular] + 2 H+ [extracellular] <-> 2 Glycine [cytosol] + 2 H+ [cytosol]

32. aspartate-glutamate peroxisomal shuttle
   L-Glutamate [extracellular] + L-Aspartate [extracellular] <-> L-Glutamate [cytosol] + L-Aspartate [cytosol]

33. D-Glucose-ABC transport, EC 7.5.2.-
   D-Glucose [extracellular] + H2O [extracellular] + ATP [cytosol] -> ADP [cytosol] + Phosphate [cytosol] + D-Glucose [cytosol] + H+ [cytosol]

34. Cotransport of L-cysteine and H+
   2 H+ [extracellular] + 2 L-Cysteine [extracellular] <-> 2 H+ [cytosol] + 2 L-Cysteine [cytosol]

35. sodium independent glutamine/arginine exchange
   L-Arginine [extracellular] + L-Glutamine [extracellular] <-> L-Arginine [cytosol] + L-Glutamine [cytosol]

36. Trans-Rxnbwi-115362.Ce.Maizeexp.Asn_Asn
   L-Asparagine [extracellular] <-> L-Asparagine [cytosol]

Subsystem: Transport